A KEGG organism pathway
Organism: Gossypium hirsutum (upland cotton) (Eukaryotes > Plants > Eudicots > Mallow family) (part 5 of 16)
Derived from the reference map by orthology, which does not show that the pathway is active here.

Reaction sequence 33:
Step 4: 1-(2-Carboxyphenylamino)-1-deoxy-D-ribulose 5-phosphate <=> Indoleglycerol phosphate. 1-(2-Carboxyphenylamino)-1-deoxy-D-ribulose 5-phosphate <=> Indoleglycerol phosphate + CO2 + H2O (R03508, EC 4.1.1.48). Catalysed by indole-3-glycerol phosphate synthase: 107912467, 107922775, 107954750, 107955304.
Step 5: Indoleglycerol phosphate <=> L-Tryptophan. L-Serine + Indoleglycerol phosphate <=> L-Tryptophan + D-Glyceraldehyde 3-phosphate + H2O (R02722, EC 4.2.1.20). Catalysed by tryptophan synthase alpha chain: 107936474, 107940215; tryptophan synthase beta chain: 107919875, 107961973, 121202926, 121203179; tryptophan synthase beta chain: 107895427, 107912895.

Reaction sequence 34:
Step 1: L-Glutamate <=> N-Acetyl-L-glutamate. Acetyl-CoA + L-Glutamate <=> CoA + N-Acetyl-L-glutamate (R00259, EC 2.3.1.1). Catalysed by glutamate N-acetyltransferase / amino-acid N-acetyltransferase: 107889708, 107891029; amino-acid N-acetyltransferase: 107914345, 107922450, 107932571, 107959445, 121222420.
Step 2: N-Acetyl-L-glutamate <=> N-Acetyl-L-glutamate 5-phosphate. ATP + N-Acetyl-L-glutamate <=> ADP + N-Acetyl-L-glutamate 5-phosphate (R02649, EC 2.7.2.8). Catalysed by acetylglutamate kinase: 107895083, 107920004, 121225029.
Step 3: N-Acetyl-L-glutamate 5-phosphate <=> N-Acetyl-L-glutamate 5-semialdehyde. N-Acetyl-L-glutamate 5-semialdehyde + Orthophosphate + NADP+ <=> N-Acetyl-L-glutamate 5-phosphate + NADPH + H+ (R03443, EC 1.2.1.38). Catalysed by N-acetyl-gamma-glutamyl-phosphate reductase: 107894692, 107954150.
Step 4: N-Acetyl-L-glutamate 5-semialdehyde <=> N-Acetylornithine. N-Acetylornithine + 2-Oxoglutarate <=> N-Acetyl-L-glutamate 5-semialdehyde + L-Glutamate (R02283, EC 2.6.1.11). Catalysed by acetylornithine aminotransferase: 107889047, 107891631.
Step 5: N-Acetylornithine <=> L-Ornithine. N-Acetylornithine + H2O <=> Acetate + L-Ornithine (R00669, EC 3.5.1.14, 3.5.1.16). Catalysed by acetylornithine deacetylase: 107939768, 107950117; aminoacylase: 107894009, 107898901, 107901663, 107907642, 107907691, 107908978, 107920439, 107922227, 107942367, 107944751, 107953104, 107963849, 121215950, 121229426. Alternatively: N-Acetylornithine + L-Glutamate <=> L-Ornithine + N-Acetyl-L-glutamate (R02282, EC 2.3.1.35). Catalysed by glutamate N-acetyltransferase / amino-acid N-acetyltransferase: 107889708, 107891029.

Reaction sequence 35:
Step 1: Uracil <=> 5,6-Dihydrouracil. 5,6-Dihydrouracil + NADP+ <=> Uracil + NADPH + H+ (R00978, EC 1.3.1.2). Catalysed by dihydropyrimidine dehydrogenase (NADP+): 107890863, 121206239.
Step 2: 5,6-Dihydrouracil <=> 3-Ureidopropionate. 5,6-Dihydrouracil + H2O <=> 3-Ureidopropionate (R02269, EC 3.5.2.2). Catalysed by dihydropyrimidinase: 107938386, 107943436, 107953244, 107954335.
Step 3: 3-Ureidopropionate <=> beta-Alanine. 3-Ureidopropionate + H2O <=> beta-Alanine + CO2 + Ammonia (R00905, EC 3.5.1.6). Catalysed by beta-ureidopropionase: 107928954, 107947379, 107949737, 107954106.
Step 4: New starting compound: Thymine <=> (R)-5,6-Dihydrothymine. (R)-5,6-Dihydrothymine + NADP+ <=> Thymine + NADPH + H+ (R01415, EC 1.3.1.2). Catalysed by dihydropyrimidine dehydrogenase (NADP+): 107890863, 121206239.
Step 5: (R)-5,6-Dihydrothymine <=> (R)-3-Ureidoisobutyrate. (R)-5,6-Dihydrothymine + H2O <=> (R)-3-Ureidoisobutyrate (R03055, EC 3.5.2.2). Catalysed by dihydropyrimidinase: 107938386, 107943436, 107953244, 107954335.
Step 6: (R)-3-Ureidoisobutyrate <=> (R)-3-Amino-2-methylpropanoate. (R)-3-Ureidoisobutyrate + H2O <=> (R)-3-Amino-2-methylpropanoate + CO2 + Ammonia (R04666, EC 3.5.1.6). Catalysed by beta-ureidopropionase: 107928954, 107947379, 107949737, 107954106.

Reaction sequence 36:
Step 1: Acetyl-CoA + Oxaloacetate <=> Citrate. Reaction R00351 (107905799, 107911708, 107913953, 107924402), as in step 1 of reaction sequence 8.
Step 2: Citrate <=> cis-Aconitate. Reaction R01325 (107887413, 107903915, 107909488, 107916478, 107932767, 107937864, 107943236, 107945794, 107946337, 107957204, 121211304), as in step 2 of reaction sequence 8.
Step 3: cis-Aconitate <=> Isocitrate. Reaction R01900 (107887413, 107903915, 107909488, 107916478, 107932767, 107937864, 107943236, 107945794, 107946337, 107957204, 121211304), as in step 2 of reaction sequence 8.
Step 4: Isocitrate <=> Glyoxylate. Isocitrate <=> Succinate + Glyoxylate (R00479, EC 4.1.3.1). Catalysed by isocitrate/methylisocitrate lyase: 107887472, 107893568, 107910095, 107920350.
Step 5: Acetyl-CoA + Glyoxylate <=> (S)-Malate. (S)-Malate + CoA <=> Acetyl-CoA + H2O + Glyoxylate (R00472, EC 2.3.3.9). Catalysed by malate synthase: 121219327, 121232056.
Step 6: (S)-Malate <=> Oxaloacetate. Reaction R00342 (107890568, 107897068, 107936241, 107938660, 107940531, 107947482, 121220994, 107886143, 107903665, 107912129, 107917747, 107917950, 107922020, 107925450, 107926717, 107935268, 107948725, 107949820, 107950511, 107953505, 121202959), as in step 10 of reaction sequence 8.

Reaction sequence 37:
Step 1: Phosphoenolpyruvate <=> Oxaloacetate. Orthophosphate + Oxaloacetate <=> H2O + Phosphoenolpyruvate + CO2 (R00345, EC 4.1.1.31). Catalysed by phosphoenolpyruvate carboxylase: 107888527, 107895337, 107909179, 107915834, 107917197, 107920383, 107928294, 107934792, 107946467.
Step 2: Oxaloacetate <=> L-Aspartate. L-Aspartate + 2-Oxoglutarate <=> Oxaloacetate + L-Glutamate (R00355, EC 2.6.1.1). Catalysed by aspartate aminotransferase, chloroplastic: 107901617, 107906851, 107962919; aspartate aminotransferase, cytoplasmic: 107900511, 107900512, 107901245, 107953834, 107953835, 121218468; aspartate aminotransferase, mitochondrial: 107888512, 107896758, 107915381, 107931350.
Step 3: L-Aspartate <=> Oxaloacetate. Reaction R00355 (107901617, 107906851, 107962919, 107900511, 107900512, 107901245, 107953834, 107953835, 121218468, 107888512, 107896758, 107915381, 107931350), as in step 2 of reaction sequence 37.
Step 4: Oxaloacetate <=> (S)-Malate. Reaction R00342 (107890568, 107897068, 107936241, 107938660, 107940531, 107947482, 121220994, 107886143, 107903665, 107912129, 107917747, 107917950, 107922020, 107925450, 107926717, 107935268, 107948725, 107949820, 107950511, 107953505, 121202959), as in step 10 of reaction sequence 8.
Step 5: (S)-Malate <=> Pyruvate. (S)-Malate + NAD+ <=> Pyruvate + CO2 + NADH + H+ (R00214, EC 1.1.1.39). Catalysed by malate dehydrogenase (decarboxylating): 107911964, 107948661, 107952931, 107954551, 107957250, 107960344.
Step 6: Pyruvate <=> L-Alanine. L-Alanine + 2-Oxoglutarate <=> Pyruvate + L-Glutamate (R00258, EC 2.6.1.2). Catalysed by alanine transaminase: 107897463, 107906033, 107913835, 107960745; glutamate--glyoxylate aminotransferase: 107909695, 121219607.
Step 7: L-Alanine <=> Pyruvate. Reaction R00258 (107897463, 107906033, 107913835, 107960745, 107909695, 121219607), as in step 6 of reaction sequence 37.
Step 8: Pyruvate <=> Phosphoenolpyruvate. ATP + Pyruvate + Orthophosphate <=> AMP + Phosphoenolpyruvate + Diphosphate (R00206, EC 2.7.9.1). Catalysed by pyruvate, orthophosphate dikinase: 107897656, 107915082.

Reaction sequence 38:
Step 1: UDP <=> dUDP. Reaction R02018 (107890889, 107922452, 107925060, 107950594, 107897287, 107904823, 107914143, 107927807, 107937090, 107943553), as in step 7 of reaction sequence 25.
Step 2: dUDP <=> dUTP. Reaction R02331 (107895952, 107900804, 107929627, 107931375, 107934002, 107945569, 121221071, 121224342), as in step 8 of reaction sequence 25.
Step 3: dUTP <=> dUMP. dUTP + H2O <=> dUMP + Diphosphate (R02100, EC 3.6.1.23). Catalysed by dUTP diphosphatase: 107905417, 107960408.
Step 4: dUMP <=> dTMP. dUMP + 5,10-Methylenetetrahydrofolate <=> Dihydrofolate + dTMP (R02101, EC 2.1.1.45). Catalysed by dihydrofolate reductase / thymidylate synthase: 107905452, 107908795, 107927990, 107928896, 107937003, 107960692.
Step 5: dTMP <=> dTDP. ATP + dTMP <=> ADP + dTDP (R02094, EC 2.7.4.9). Catalysed by dTMP kinase: 107912769, 107912905, 107936606, 107953926.
Step 6: dTDP <=> dTTP. ATP + dTDP <=> ADP + dTTP (R02093, EC 2.7.4.6). Catalysed by nucleoside-diphosphate kinase: 107895952, 107900804, 107929627, 107931375, 107934002, 107945569, 121221071, 121224342.

Reaction sequence 39 (genes listed for only part of it):
Step 1: Glycine + NAD+ <=> ADP-5-ethyl-4-methylthiazole-2-carboxylate. NAD+ + Glycine + [Protein]-L-cysteine <=> ADP-5-ethyl-4-methylthiazole-2-carboxylate + Nicotinamide + [Protein]-dehydroalanine + 3 H2O (R10685, EC 2.4.2.60). Catalysed by cysteine-dependent adenosine diphosphate thiazole synthase: 107901923, 107917921, 107928645, 107958248, 107961959, 121217764.
Step 2: ADP-5-ethyl-4-methylthiazole-2-carboxylate <=> 2-(2-Carboxy-4-methylthiazol-5-yl)ethyl phosphate. Reaction R10711. No gene is listed for this step.
Step 3: New starting compound: Aminoimidazole ribotide <=> 4-Amino-2-methyl-5-(phosphooxymethyl)pyrimidine. Aminoimidazole ribotide + S-Adenosyl-L-methionine <=> 4-Amino-2-methyl-5-(phosphooxymethyl)pyrimidine + 5'-Deoxyadenosine + L-Methionine + Formate + CO (R03472, EC 4.1.99.17). Catalysed by phosphomethylpyrimidine synthase: 121202913, 121202937.
Step 4: 4-Amino-2-methyl-5-(phosphooxymethyl)pyrimidine <=> 4-Amino-5-hydroxymethyl-2-methylpyrimidine diphosphate. ATP + 4-Amino-2-methyl-5-(phosphooxymethyl)pyrimidine <=> ADP + 4-Amino-5-hydroxymethyl-2-methylpyrimidine diphosphate (R04509, EC 2.7.4.7). Catalysed by hydroxymethylpyrimidine kinase / phosphomethylpyrimidine kinase / thiamine-phosphate diphosphorylase: 107894239, 107920644.
Step 5: 4-Amino-5-hydroxymethyl-2-methylpyrimidine diphosphate + 2-(2-Carboxy-4-methylthiazol-5-yl)ethyl phosphate <=> Thiamin monophosphate. 4-Amino-5-hydroxymethyl-2-methylpyrimidine diphosphate + 2-(2-Carboxy-4-methylthiazol-5-yl)ethyl phosphate <=> Thiamin monophosphate + Diphosphate + CO2 (R10712, EC 2.5.1.3). Catalysed by hydroxymethylpyrimidine kinase / phosphomethylpyrimidine kinase / thiamine-phosphate diphosphorylase: 107894239, 107920644.
Step 6: Thiamin monophosphate <=> Thiamine. Thiamin monophosphate + H2O <=> Thiamine + Orthophosphate (R02135, EC 3.1.3.100). Catalysed by ribosome biogenesis GTPase / thiamine phosphate phosphatase: 107898631, 107933405; thiamine phosphate phosphatase / amino-HMP aminohydrolase: 107899178, 107928752, 107952735, 107958274, 121209858, 121232330.
Step 7: Thiamine <=> Thiamin diphosphate. ATP + Thiamine <=> AMP + Thiamin diphosphate (R00619, EC 2.7.6.2). Catalysed by thiamine pyrophosphokinase: 107917361, 107931208, 107946087, 107949693.

Reaction sequence 40:
Step 1: IMP <=> Xanthosine 5'-phosphate. IMP + NAD+ + H2O <=> Xanthosine 5'-phosphate + NADH + H+ (R01130, EC 1.1.1.205). Catalysed by IMP dehydrogenase: 107937201, 107938614.
Step 2: Xanthosine 5'-phosphate <=> GMP. ATP + Xanthosine 5'-phosphate + Ammonia <=> AMP + Diphosphate + GMP (R01230, EC 6.3.5.2). Catalysed by GMP synthase (glutamine-hydrolysing): 107929300, 107936680, 107962982, 107963780. Alternatively: ATP + Xanthosine 5'-phosphate + L-Glutamine + H2O <=> AMP + Diphosphate + GMP + L-Glutamate (R01231, EC 6.3.5.2). Catalysed by GMP synthase (glutamine-hydrolysing): 107929300, 107936680, 107962982, 107963780.
Step 3: GMP <=> GDP. ATP + GMP <=> ADP + GDP (R00332, EC 2.7.4.8). Catalysed by guanylate kinase: 107889546, 107890601, 107891293, 107922838, 107925959, 107935211, 107949444, 107951632.
Step 4: GDP <=> GTP. ATP + GDP <=> ADP + GTP (R00330, EC 2.7.4.6). Catalysed by nucleoside-diphosphate kinase: 107895952, 107900804, 107929627, 107931375, 107934002, 107945569, 121221071, 121224342.

Reaction sequence 41:
Step 1: UMP <=> UDP. ATP + UMP <=> ADP + UDP (R00158, EC 2.7.4.14, 2.7.4.22). Catalysed by uridylate kinase: 107911173, 107921013, 107946290; UMP-CMP kinase: 107904290, 107920073, 107933299, 107933483, 107946852, 121216211.
Step 2: UDP <=> UTP. ATP + UDP <=> ADP + UTP (R00156, EC 2.7.4.6). Catalysed by nucleoside-diphosphate kinase: 107895952, 107900804, 107929627, 107931375, 107934002, 107945569, 121221071, 121224342.
Step 3: UTP <=> CTP. ATP + UTP + Ammonia <=> ADP + Orthophosphate + CTP (R00571, EC 6.3.4.2). Catalysed by CTP synthase: 107893545, 107912341, 107917193, 107917886, 107920278, 107922307, 107924592, 107927404, 107945267, 107949559. Alternatively: ATP + UTP + L-Glutamine + H2O <=> ADP + Orthophosphate + CTP + L-Glutamate (R00573, EC 6.3.4.2). Catalysed by CTP synthase: 107893545, 107912341, 107917193, 107917886, 107920278, 107922307, 107924592, 107927404, 107945267, 107949559.
Step 4: CTP <=> CDP. ATP + CDP <=> ADP + CTP (R00570, EC 2.7.4.6). Catalysed by nucleoside-diphosphate kinase: 107895952, 107900804, 107929627, 107931375, 107934002, 107945569, 121221071, 121224342.

Reaction sequence 42:
Step 1: L-Phenylalanine <=> trans-Cinnamate. Reaction R00697 (107891138, 107897711, 107898808, 107899351, 107901087, 107905303, 107915817, 107937172, 107944640, 107947805, 107948312, 121203612, 121206206), as in step 1 of reaction sequence 7.
Step 2: trans-Cinnamate <=> 4-Coumarate. Reaction R02253 (107896573, 107913579, 107916264, 107936045, 107957678), as in step 2 of reaction sequence 7.
Step 3: 4-Coumarate <=> p-Coumaroyl-CoA. Reaction R01616 (107886731, 107888070, 107891158, 107897473, 107906026, 107907481, 107908281, 107912089, 107913823, 107921605, 107924212, 107924716, 107927147, 107927154, 107931451, 107936009, 107938562, 107941372, 107942427, 107950562, 107958337, 107963914, 121219323, 121229197), as in step 4 of reaction sequence 7.
Step 4: p-Coumaroyl-CoA <=> Naringenin chalcone. p-Coumaroyl-CoA + 3 Malonyl-CoA <=> Naringenin chalcone + 4 CoA + 3 CO2 (R01613, EC 2.3.1.74). Catalysed by chalcone synthase: 107888447, 107888463, 107897115, 107897841, 107897842, 107912380, 107914126, 107914136, 107914891, 107914895, 107915293, 107927759, 107934810, 107934821, 107957085.
Step 5: Naringenin chalcone <=> Naringenin. Naringenin <=> Naringenin chalcone (R02446, EC 5.5.1.6). Catalysed by chalcone isomerase: 107886193, 107931587, 107940815, 107962221.

Reaction sequence 43:
Step 1: L-Tyrosine <=> 3-(4-Hydroxyphenyl)pyruvate. L-Tyrosine + 2-Oxoglutarate <=> 3-(4-Hydroxyphenyl)pyruvate + L-Glutamate (R00734, EC 2.6.1.1, 2.6.1.5, 2.6.1.9). Catalysed by aspartate aminotransferase, chloroplastic: 107901617, 107906851, 107962919; tyrosine aminotransferase: 107886791, 107886792, 107894135, 107895254, 107909272, 107918502, 107920617; histidinol-phosphate aminotransferase: 107889370, 107891369; aspartate aminotransferase, cytoplasmic: 107900511, 107900512, 107901245, 107953834, 107953835, 121218468; aspartate aminotransferase, mitochondrial: 107888512, 107896758, 107915381, 107931350; bifunctional aspartate aminotransferase and glutamate/aspartate-prephenate aminotransferase: 107913684, 107920431, 107954697.
Step 2: 3-(4-Hydroxyphenyl)pyruvate <=> Homogentisate. 3-(4-Hydroxyphenyl)pyruvate + Oxygen <=> Homogentisate + CO2 (R02521, EC 1.13.11.27). Catalysed by 4-hydroxyphenylpyruvate dioxygenase: 107920131, 121219377.
Step 3: Homogentisate <=> 4-Maleylacetoacetate. Homogentisate + Oxygen <=> 4-Maleylacetoacetate (R02519, EC 1.13.11.5). Catalysed by homogentisate 1,2-dioxygenase: 107917989, 107939200.
Step 4: 4-Maleylacetoacetate <=> 4-Fumarylacetoacetate (R03181, EC 5.2.1.2). Catalysed by maleylacetoacetate isomerase: 107897329, 107912804, 107914190, 107919589, 107945618.
Step 5: 4-Fumarylacetoacetate <=> Acetoacetate + Fumarate. Acetoacetate + Fumarate <=> 4-Fumarylacetoacetate + H2O (R01364, EC 3.7.1.2). Catalysed by fumarylacetoacetase: 107905681, 107907412, 107956295, 107960169, 107963711.

Reaction sequence 44:
Step 1: L-Aspartate <=> Iminoaspartate. L-Aspartate + Oxygen <=> Iminoaspartate + Hydrogen peroxide (R00481, EC 1.4.3.16). Catalysed by L-aspartate oxidase: 107926544, 107942329.
Step 2: Iminoaspartate <=> Quinolinate. Quinolinate + 2 H2O + Orthophosphate <=> Iminoaspartate + Glycerone phosphate (R04292, EC 2.5.1.72). Catalysed by quinolinate synthase: 107926686, 121219344.
Step 3: Quinolinate <=> Nicotinate D-ribonucleotide. Nicotinate D-ribonucleotide + Diphosphate + CO2 <=> Quinolinate + 5-Phospho-alpha-D-ribose 1-diphosphate (R03348, EC 2.4.2.19). Catalysed by nicotinate-nucleotide pyrophosphorylase (carboxylating): 107922492, 121216993.
Step 4: Nicotinate D-ribonucleotide <=> Deamino-NAD+. ATP + Nicotinate D-ribonucleotide <=> Diphosphate + Deamino-NAD+ (R03005, EC 2.7.7.1, 2.7.7.18). Catalysed by nicotinamide mononucleotide adenylyltransferase: 107919483, 107926140.
Step 5: Deamino-NAD+ <=> NAD+. ATP + Deamino-NAD+ + L-Glutamine + H2O <=> AMP + Diphosphate + NAD+ + L-Glutamate (R00257, EC 6.3.5.1). Catalysed by NAD+ synthase (glutamine-hydrolysing): 107911417, 107946869.

Reaction sequence 45:
Step 1: Pantothenate <=> D-4'-Phosphopantothenate. ATP + Pantothenate <=> ADP + D-4'-Phosphopantothenate (R03018, EC 2.7.1.33). Catalysed by type II pantothenate kinase: 107946226, 121224163.
Step 2: D-4'-Phosphopantothenate <=> (R)-4'-Phosphopantothenoyl-L-cysteine. ATP + D-4'-Phosphopantothenate + L-Cysteine <=> AMP + Diphosphate + (R)-4'-Phosphopantothenoyl-L-cysteine (R04230, EC 6.3.2.51). Catalysed by phosphopantothenate---cysteine ligase (ATP): 107922382, 107925904.
Step 3: (R)-4'-Phosphopantothenoyl-L-cysteine <=> Pantetheine 4'-phosphate. (R)-4'-Phosphopantothenoyl-L-cysteine <=> Pantetheine 4'-phosphate + CO2 (R03269, EC 4.1.1.36). Catalysed by phosphopantothenoylcysteine decarboxylase: 107902642, 107938923, 107940100, 107960419.
Step 4: Pantetheine 4'-phosphate <=> Dephospho-CoA. ATP + Pantetheine 4'-phosphate <=> Diphosphate + Dephospho-CoA (R03035, EC 2.7.7.3). Catalysed by pantetheine-phosphate adenylyltransferase: 107889776, 107890538, 107890899, 107933660.
Step 5: Dephospho-CoA <=> CoA. ATP + Dephospho-CoA <=> ADP + CoA (R00130, EC 2.7.1.24). Catalysed by dephospho-CoA kinase: 107902388, 107929938, 121224609.

Reaction sequence 46:
Step 1: Pimeloyl-[acyl-carrier protein] <=> 8-Amino-7-oxononanoate. Pimeloyl-[acyl-carrier protein] + L-Alanine <=> 8-Amino-7-oxononanoate + Acyl-carrier protein + CO2 (R10124, EC 2.3.1.47). Catalysed by 8-amino-7-oxononanoate synthase: 107947345, 107949677.
Step 2: New starting compound: Pimeloyl-CoA <=> 8-Amino-7-oxononanoate. Pimeloyl-CoA + L-Alanine <=> 8-Amino-7-oxononanoate + CoA + CO2 (R03210, EC 2.3.1.47). Catalysed by 8-amino-7-oxononanoate synthase: 107947345, 107949677.
Step 3: 8-Amino-7-oxononanoate <=> 7,8-Diaminononanoate. S-Adenosyl-L-methionine + 8-Amino-7-oxononanoate <=> S-Adenosyl-4-methylthio-2-oxobutanoate + 7,8-Diaminononanoate (R03231, EC 2.6.1.62). Catalysed by bifunctional dethiobiotin synthetase / spermidine---8-amino-7-oxononanoate transaminase: 107944094, 121212636.
Step 4: 7,8-Diaminononanoate <=> Dethiobiotin. ATP + 7,8-Diaminononanoate + CO2 <=> ADP + Orthophosphate + Dethiobiotin (R03182, EC 6.3.3.3). Catalysed by bifunctional dethiobiotin synthetase / spermidine---8-amino-7-oxononanoate transaminase: 107944094, 121212636.
Step 5: Dethiobiotin <=> Biotin. Dethiobiotin + Sulfur donor + 2 S-Adenosyl-L-methionine + 2 e- + 2 H+ <=> Biotin + 2 L-Methionine + 2 5'-Deoxyadenosine (R01078, EC 2.8.1.6). Catalysed by biotin synthase: 107938950, 107939688.

Reaction sequence 47:
Step 1: Palmitoyl-CoA <=> 3-Dehydrosphinganine. Palmitoyl-CoA + L-Serine <=> 3-Dehydrosphinganine + CoA + CO2 (R01281, EC 2.3.1.50). Catalysed by serine palmitoyltransferase: 107896900, 107914202, 107925288, 107930291, 107944555, 107946876.
Step 2: 3-Dehydrosphinganine <=> Sphinganine. Sphinganine + NADP+ <=> 3-Dehydrosphinganine + NADPH + H+ (R02978, EC 1.1.1.102). Catalysed by 3-dehydrosphinganine reductase: 107899707, 107957006, 107957921, 121217842, 121229498.
Step 3: Sphinganine <=> Dihydroceramide. Acyl-CoA + Sphinganine <=> CoA + Dihydroceramide (R06517, EC 2.3.1.291, 2.3.1.297). Catalysed by very-long-chain ceramide synthase: 107893781, 107918305, 107926687, 107934736, 107946345, 107953354; ceramide synthase: 107894263, 107937954, 107953398, 121225645.
Step 4: Dihydroceramide <=> N-Acylsphingosine. Dihydroceramide + 2 Ferrocytochrome b5 + Oxygen + 2 H+ <=> N-Acylsphingosine + 2 Ferricytochrome b5 + 2 H2O (R06519, EC 1.14.19.17). Catalysed by sphingolipid 4-desaturase/C4-monooxygenase: 107900374, 107925278, 107937759, 107963502.
Step 5: N-Acylsphingosine <=> Sphingosine. N-Acylsphingosine + H2O <=> Fatty acid + Sphingosine (R01494, EC 3.5.1.23). Catalysed by neutral ceramidase: 107903185, 107905649, 107906595, 107937562, 107950216, 107958032, 107959162, 121224632.

Reaction sequence 48:
Step 1: (Glc)3 (GlcNAc)2 (Man)9 (Asn)1 <=> (Glc)2 (GlcNAc)2 (Man)9 (Asn)1. H2O + G00009 <=> beta-D-Glucose + G00171 (R05979, EC 3.2.1.106). Catalysed by mannosyl-oligosaccharide glucosidase: 107918230, 107922345.
Step 2: (Glc)2 (GlcNAc)2 (Man)9 (Asn)1 <=> (Glc)1 (GlcNAc)2 (Man)9 (Asn)1. H2O + G00171 <=> D-Glucose + G00010 (R05980, EC 3.2.1.207). Catalysed by mannosyl-oligosaccharide alpha-1,3-glucosidase: 107911691, 107923929.
Step 3: (Glc)1 (GlcNAc)2 (Man)9 (Asn)1 <=> (GlcNAc)2 (Man)9 (Asn)1. H2O + G00010 <=> D-Glucose + G00011 (R05981, EC 3.2.1.207). Catalysed by mannosyl-oligosaccharide alpha-1,3-glucosidase: 107911691, 107923929.
Step 4: (GlcNAc)2 (Man)9 (Asn)1 <=> (GlcNAc)2 (Man)8 (Asn)1. H2O + G00011 <=> D-Mannose + G10694 (R06722, EC 3.2.1.209). Catalysed by endoplasmic reticulum Man9GlcNAc2 1,2-alpha-mannosidase: 107905885, 107958416, 121230865.
Step 5: (GlcNAc)2 (Man)8 (Asn)1 <=> (GlcNAc)2 (Man)5 (Asn)1. G10694 + 3 H2O <=> G00012 + 3 D-Mannose (R12479, EC 3.2.1.113). Catalysed by mannosyl-oligosaccharide alpha-1,2-mannosidase: 107910612, 107925062, 107930424, 107951043.

Reaction sequence 49:
Step 1: D-Glucose 1-phosphate <=> UDP-glucose. UTP + D-Glucose 1-phosphate <=> Diphosphate + UDP-glucose (R00289, EC 2.7.7.64, 2.7.7.9). Catalysed by UTP--glucose-1-phosphate uridylyltransferase: 107891001, 107895238, 107912877, 107913328, 107916979, 121204914; UDP-sugar pyrophosphorylase: 107897588, 107938693, 107939552, 107949516; UTP---glucose-1-phosphate uridylyltransferase: 107931841, 121207899.
Step 2: UDP-glucose <=> Amylose. UDP-glucose + Amylose <=> UDP + Amylose (R00292, EC 2.4.1.242). Catalysed by granule-bound starch synthase: 107890807, 107911823, 107929513, 107930241, 107947218, 107948245.
Step 3: From the substrate of step 1: D-Glucose 1-phosphate <=> ADP-glucose. ATP + D-Glucose 1-phosphate <=> Diphosphate + ADP-glucose (R00948, EC 2.7.7.27). Catalysed by glucose-1-phosphate adenylyltransferase: 107898321, 107905442, 107908791, 107912483, 107920177, 107924422, 107927917, 107928448, 107935059, 107938949, 107939672, 107941820, 107942434, 107944132, 107953012, 107954405, 107954730, 107954999, 107955363, 107957958.
Step 4: ADP-glucose <=> Amylose. ADP-glucose + Amylose <=> ADP + Amylose (R02421, EC 2.4.1.21, 2.4.1.242). Catalysed by starch synthase: 107888584, 107890446, 107905928, 107913770, 107925177, 107930206, 107935278, 107935387, 107935913, 107937585, 107938077, 107940767, 107950505, 107955514, 107958271, 107960253, 121218677; granule-bound starch synthase: 107890807, 107911823, 107929513, 107930241, 107947218, 107948245.
Step 5: Amylose <=> Starch (R02110, EC 2.4.1.18). Catalysed by 1,4-alpha-glucan branching enzyme: 107903463, 107910685, 107925642, 107928205, 107932778, 107948121, 107948452, 107951980.

Reaction sequence 50:
Step 1: GTP <=> (8S)-3',8-Cyclo-7,8-dihydroguanosine 5'-triphosphate. GTP + S-Adenosyl-L-methionine + Reduced acceptor <=> (8S)-3',8-Cyclo-7,8-dihydroguanosine 5'-triphosphate + 5'-Deoxyadenosine + L-Methionine + Acceptor (R09394, EC 4.1.99.22). Catalysed by GTP 3',8-cyclase: 107949066, 121220133.
Step 2: (8S)-3',8-Cyclo-7,8-dihydroguanosine 5'-triphosphate <=> Precursor Z. (8S)-3',8-Cyclo-7,8-dihydroguanosine 5'-triphosphate + H2O <=> Precursor Z + Diphosphate (R11372, EC 4.6.1.17). Catalysed by cyclic pyranopterin monophosphate synthase: 107909804, 107920985, 107924789.
Step 3: Precursor Z <=> Molybdopterin. Precursor Z + 2 Thiocarboxy-[sulfur-carrier protein] <=> Molybdopterin + 2 Sulfur-carrier protein (R09395, EC 2.8.1.12). Catalysed by molybdopterin synthase catalytic subunit: 107949069, 121204579.
Step 4: Molybdopterin <=> Adenylated molybdopterin. ATP + Molybdopterin <=> Diphosphate + Adenylated molybdopterin (R09726, EC 2.7.7.75). Catalysed by gephyrin: 107959247, 121203642.
Step 5: Adenylated molybdopterin <=> Molybdoenzyme molybdenum cofactor. Adenylated molybdopterin + Molybdate <=> Molybdoenzyme molybdenum cofactor + AMP + H2O (R09735, EC 2.10.1.1). Catalysed by gephyrin: 107959247, 121203642.

Reaction sequence 51:
Step 1: IMP <=> N6-(1,2-Dicarboxyethyl)-AMP. GTP + IMP + L-Aspartate <=> GDP + Orthophosphate + N6-(1,2-Dicarboxyethyl)-AMP (R01135, EC 6.3.4.4). Catalysed by adenylosuccinate synthase: 107905338, 121214033.
Step 2: N6-(1,2-Dicarboxyethyl)-AMP <=> AMP. N6-(1,2-Dicarboxyethyl)-AMP <=> Fumarate + AMP (R01083, EC 4.3.2.2). Catalysed by adenylosuccinate lyase: 107955158, 107957114.
Step 3: AMP <=> ADP. ATP + AMP <=> 2 ADP (R00127, EC 2.7.4.3). Catalysed by adenylate kinase: 107899708, 107901372, 107904874, 107916276, 107916900, 107920102, 107921158, 107921780, 107926492, 107926500, 107930721, 107931511, 107934207, 107934235, 107941044, 107941046, 107952638, 107957002, 107957472, 107959686, 107962538, 121203554, 121207558, 121219319, 121219321, 121224268; adenylate kinase: 107961354, 121220237.
Step 4: ADP <=> ATP. ATP + NDP <=> ADP + Nucleoside triphosphate (R00331, EC 2.7.4.6). Catalysed by nucleoside-diphosphate kinase: 107895952, 107900804, 107929627, 107931375, 107934002, 107945569, 121221071, 121224342.

Reaction sequence 52:
Step 1: Tetrahydrofolate <=> 5,10-Methylenetetrahydrofolate. Reaction R00945 (107890500, 107891094, 107891834, 107901493, 107901893, 107905031, 107906992, 107908767, 107910342, 107910588, 107914785, 107924076, 107927934, 107942782, 107943813, 107951434, 107952202, 107962865, 121222201), as in step 6 of reaction sequence 15.
Step 2: 5,10-Methylenetetrahydrofolate <=> 5,10-Methenyltetrahydrofolate. 5,10-Methylenetetrahydrofolate + NADP+ <=> 5,10-Methenyltetrahydrofolate + NADPH (R01220, EC 1.5.1.5). Catalysed by methylenetetrahydrofolate dehydrogenase (NADP+) / methenyltetrahydrofolate cyclohydrolase: 107896280, 107915702, 107929925, 107953178, 121203067, 121224611.
Step 3: 5,10-Methenyltetrahydrofolate <=> 10-Formyltetrahydrofolate. 5,10-Methenyltetrahydrofolate + H2O <=> 10-Formyltetrahydrofolate + H+ (R01655, EC 3.5.4.9). Catalysed by methylenetetrahydrofolate dehydrogenase (NADP+) / methenyltetrahydrofolate cyclohydrolase: 107896280, 107915702, 107929925, 107953178, 121203067, 121224611.
Step 4: 10-Formyltetrahydrofolate <=> Tetrahydrofolate. Tetrahydrofolate + Formate + ATP <=> ADP + Orthophosphate + 10-Formyltetrahydrofolate (R00943, EC 6.3.4.3). Catalysed by formate--tetrahydrofolate ligase: 107936203, 107939256.

Reaction sequence 53:
Step 1: 9'-cis-Neoxanthin <=> Xanthoxin. 9'-cis-Neoxanthin + Oxygen <=> Xanthoxin + C25-Allenic-apo-aldehyde (R06952, EC 1.13.11.51). Catalysed by 9-cis-epoxycarotenoid dioxygenase: 107890583, 107901883, 107905887, 107909170, 107912930, 107913606, 107914792, 107918579, 107928268, 107936154, 107936185, 107942317, 107942497, 107946820, 107947364.
Step 2: New starting compound: 9-cis-Violaxanthin <=> Xanthoxin. 9-cis-Violaxanthin + Oxygen <=> Xanthoxin + C25-Epoxy-apo-aldehyde (R06953, EC 1.13.11.51). Catalysed by 9-cis-epoxycarotenoid dioxygenase: 107890583, 107901883, 107905887, 107909170, 107912930, 107913606, 107914792, 107918579, 107928268, 107936154, 107936185, 107942317, 107942497, 107946820, 107947364.
Step 3: Xanthoxin <=> Abscisic aldehyde. Xanthoxin + NAD+ <=> Abscisic aldehyde + NADH + H+ (R06954, EC 1.1.1.288). Catalysed by xanthoxin dehydrogenase: 107920536, 107933310.
Step 4: Abscisic aldehyde <=> Abscisate. Abscisic aldehyde + H2O + Oxygen <=> Abscisate + Hydrogen peroxide (R06957, EC 1.2.3.14). Catalysed by abscisic-aldehyde oxidase: 107901939, 107944539, 107954237, 107959240, 121229283.

Reaction sequence 54:
Step 1: Phosphoenolpyruvate <=> Oxaloacetate. Reaction R00345 (107888527, 107895337, 107909179, 107915834, 107917197, 107920383, 107928294, 107934792, 107946467), as in step 1 of reaction sequence 37.
Step 2: Oxaloacetate <=> (S)-Malate. (S)-Malate + NADP+ <=> Oxaloacetate + NADPH + H+ (R00343, EC 1.1.1.82). Catalysed by malate dehydrogenase (NADP+): 107904294, 107943658.
Step 3: (S)-Malate <=> Pyruvate + CO2. (S)-Malate + NADP+ <=> Pyruvate + CO2 + NADPH + H+ (R00216, EC 1.1.1.40). Catalysed by malate dehydrogenase (oxaloacetate-decarboxylating)(NADP+): 107897092, 107897353, 107901517, 107906971, 107913882, 107932189, 107940158, 107950654, 107951402, 107951802, 107953852.
Step 4: Pyruvate <=> Phosphoenolpyruvate. Reaction R00206 (107897656, 107915082), as in step 8 of reaction sequence 37.

Reaction sequence 55:
Step 1: Glycine + Lipoylprotein <=> [Protein]-S8-aminomethyldihydrolipoyllysine + CO2 (R03425, EC 1.4.4.2). Catalysed by glycine cleavage system P protein (glycine dehydrogenase): 107907004, 107958881, 107962876, 121218502.
Step 2: [Protein]-S8-aminomethyldihydrolipoyllysine + Tetrahydrofolate <=> Dihydrolipoylprotein + 5,10-Methylenetetrahydrofolate + Ammonia (R04125, EC 2.1.2.10). Catalysed by glycine cleavage system T protein (aminomethyltransferase): 107900587, 107905916, 107958283, 107962001.
Step 3: Dihydrolipoylprotein <=> Lipoylprotein. Dihydrolipoylprotein + NAD+ <=> Lipoylprotein + NADH + H+ (R03815, EC 1.8.1.4). Catalysed by dihydrolipoyl dehydrogenase: 107888950, 107892112, 107910553, 107926533, 107943359, 107951589.
Step 4: From the substrate of step 2: Glycine + Tetrahydrofolate <=> Ammonia + 5,10-Methylenetetrahydrofolate. Reaction R01221 (107907004, 107958881, 107962876, 121218502, 107888950, 107892112, 107910553, 107926533, 107943359, 107951589, 107900587, 107905916, 107958283, 107962001, 107912193, 107924637, 107928653, 107933689, 107945219, 121223358), as in step 10 of reaction sequence 15.

Reaction sequence 56:
Step 1: 3-Methyl-2-oxobutanoic acid + Acetyl-CoA <=> alpha-Isopropylmalate. alpha-Isopropylmalate + CoA <=> Acetyl-CoA + 3-Methyl-2-oxobutanoic acid + H2O (R01213, EC 2.3.3.13). Catalysed by 2-isopropylmalate synthase: 107887273, 107903771, 107910176, 107914697.

Name of this pathway: Metabolic pathways - Gossypium hirsutum (upland cotton)
KEGG pathway ghi01100
